# Quorum sensing - Aeromonas sp. 1805
KEGG pathway aerz02024
Organism: Aeromonas sp. 1805 (Prokaryotes > Bacteria > other Gammaproteobacteria > Aeromonas)
The steps and any description are KEGG's general ones. This genome's genes are matched to them by orthology.
Class: Cellular Processes > Cellular community - prokaryotes

Quorum sensing (QS) is a regulatory system that allows bacteria to share information about cell density and adjust gene expression accordingly. All QS bacteria produce and release chemical signal molecules called autoinducers (AIs) that increase in concentration as a function of cell density. The most commonly studied AIs belong to one of the following three categories: acylated homoserine lactones, also referred to as AI-1, used by Gram-negative bacteria; peptide signals, used by Gram-positive bacteria; and AI-2, used by both Gram-negative and Gram-positive bacteria. QS can be divided into at least 4 steps: production of AIs by the bacterial cell; release of AIs, either actively or passively, into the surrounding environment; recognition of AIs by specific receptors; and leading to changes in gene regulation once they exceed a threshold concentration. The processes controlled by QS include virulence, competence, conjugation, antibiotic production, motility, sporulation, and biofilm formation.

## Interactions and regulation (reference wiring, genes placed by orthology)
E5E96_01630 [qseC] activates E5E96_01625 [qseB], E5E96_07295 [kdpE] and E5E96_06090 [glrR] by phosphorylation.
E5E96_06100 [glrK] activates E5E96_06090 [glrR] by phosphorylation.
luxS is linked to R-THMF (relation type not given).
crp induces expression of zur.

## Genes
luxS (E5E96_10790): (GenBank) S-ribosylhomocysteine lyase [K07173; EC 4.4.1.21]
hfq (E5E96_04490): (GenBank) RNA chaperone Hfq [K03666]
hfq (E5E96_11980): (GenBank) RNA chaperone Hfq [K03666]
E5E96_03225: TetR/AcrR family transcriptional regulator [K10913]
E5E96_00090: anthranilate synthase component 1 [K01657; EC 4.1.3.27]
E5E96_00095: aminodeoxychorismate/anthranilate synthase component II [K01658; EC 4.1.3.27]
E5E96_14045: M23 family metallopeptidase [K08642; EC 3.4.24.-]
E5E96_00425: 3-deoxy-7-phosphoheptulonate synthase [K01626; EC 2.5.1.54]
E5E96_15885: 3-deoxy-7-phosphoheptulonate synthase [K01626; EC 2.5.1.54]
aroG (E5E96_19985): (GenBank) 3-deoxy-7-phosphoheptulonate synthase AroG [K01626; EC 2.5.1.54]
E5E96_21925: 3-deoxy-7-phosphoheptulonate synthase [K01626; EC 2.5.1.54]
E5E96_01630: two-component sensor histidine kinase [K07645; EC 2.7.13.3]
E5E96_01625: response regulator [K07666]
E5E96_06100: HAMP domain-containing histidine kinase [K07711; EC 2.7.13.3]
E5E96_06090: response regulator [K07715]
E5E96_07295: response regulator [K07667]
E5E96_02955: aminotransferase class V-fold PLP-dependent enzyme [K01580; EC 4.1.1.15]
E5E96_04575: ABC transporter substrate-binding protein [K02055]
E5E96_05710: extracellular solute-binding protein [K02055]
E5E96_04590: ABC transporter permease [K02053]
E5E96_05725: ABC transporter permease subunit [K02053]
E5E96_04585: ABC transporter permease [K02054]
E5E96_05720: ABC transporter permease subunit [K02054]
E5E96_04580: ABC transporter ATP-binding protein [K02052]
E5E96_05730: ABC transporter ATP-binding protein [K02052]
E5E96_07760: branched-chain amino acid ABC transporter substrate-binding protein [K01999]
livH (E5E96_07755): (GenBank) high-affinity branched-chain amino acid ABC transporter permease LivH [K01997]
E5E96_07750: high-affinity branched-chain amino acid ABC transporter permease LivM [K01998]
E5E96_07745: ABC transporter ATP-binding protein [K01995]
E5E96_07740: ATP-binding cassette domain-containing protein [K01996]
E5E96_15920: peptidase M36 [K20274]
E5E96_10910: long-chain fatty acid--CoA ligase [K01897; EC 6.2.1.3]
E5E96_17165: AMP-dependent synthetase [K01897; EC 6.2.1.3]
fadD (E5E96_18975): (GenBank) long-chain-fatty-acid--CoA ligase FadD [K01897; EC 6.2.1.3]
crp (E5E96_12275): (GenBank) cAMP-activated global transcriptional regulator CRP [K10914]
zur (E5E96_03865): (GenBank) zinc uptake transcriptional repressor Zur [K09823]
ribA (E5E96_16670): (GenBank) GTP cyclohydrolase II [K01497; EC 3.5.4.25]
ribD (E5E96_02185): (GenBank) bifunctional diaminohydroxyphosphoribosylaminopyrimidine deaminase/5-amino-6-(5-phosphoribosylamino)uracil reductase RibD [K11752; EC 3.5.4.26, 1.1.1.193]
E5E96_00025: efflux transporter outer membrane subunit [K18139]
E5E96_00415: efflux transporter outer membrane subunit [K18139]
E5E96_22665: efflux transporter outer membrane subunit [K18139]
E5E96_03785: oligopeptide ABC transporter substrate-binding protein OppA [K15580]
E5E96_19870: peptide ABC transporter substrate-binding protein [K15580]
E5E96_20775: oligopeptide ABC transporter substrate-binding protein OppA [K15580]
E5E96_22455: peptide ABC transporter substrate-binding protein [K15580]
oppB (E5E96_20770): (GenBank) oligopeptide ABC transporter permease OppB [K15581]
oppC (E5E96_20765): (GenBank) oligopeptide ABC transporter permease OppC [K15582]
E5E96_20760: ABC transporter ATP-binding protein [K15583]
E5E96_20755: ABC transporter ATP-binding protein [K10823]
E5E96_00960: ABC transporter substrate-binding protein [K02035]
E5E96_02140: ABC transporter substrate-binding protein [K02035]
E5E96_20305: ABC transporter substrate-binding protein [K02035]
E5E96_00965: ABC transporter permease [K02033]
E5E96_02135: ABC transporter permease [K02033]
E5E96_20300: ABC transporter permease [K02033]
E5E96_00970: ABC transporter permease [K02034]
E5E96_02130: ABC transporter permease [K02034]
E5E96_20295: ABC transporter permease [K02034]
E5E96_00975: ABC transporter ATP-binding protein [K02031]
E5E96_02145: ABC transporter ATP-binding protein [K02031]
E5E96_02625: ABC transporter ATP-binding protein [K02031]
E5E96_02620: dipeptide ABC transporter ATP-binding protein [K02032]
E5E96_20285: ATP-binding cassette domain-containing protein [K02032]
yidC (E5E96_07395): (GenBank) membrane protein insertase YidC [K03217]
secE (E5E96_05965): (GenBank) preprotein translocase subunit SecE [K03073]
secG (E5E96_02060): (GenBank) preprotein translocase subunit SecG [K03075]
secY (E5E96_08860): (GenBank) preprotein translocase subunit SecY [K03076]
yajC (E5E96_16310): (GenBank) preprotein translocase subunit YajC [K03210]
secA (E5E96_04900): (GenBank) preprotein translocase subunit SecA [K03070; EC 7.4.2.8]
ftsY (E5E96_09085): (GenBank) signal recognition particle-docking protein FtsY [K03110]
secB (E5E96_08690): (GenBank) protein-export chaperone SecB [K03071]
E5E96_10610: signal recognition particle protein [K03106; EC 3.6.5.4]
E5E96_20620: hypothetical protein [K11034]
